Biosynthesis of vancomycin group antibiotics in Burkholderia cenocepacia (strain AU 1054)
Subsystem of Path2Models BMID000000141218, a genome-scale metabolic model of Burkholderia cenocepacia (strain AU 1054). It holds 1 reaction and 5 genes.
The model assigns no subsystems; reactions are grouped by the KEGG pathway of their KEGG reaction, so a group may be only a fragment of its pathway. Arrows are two-way because the pipeline did not curate directions.

reaction | equation | compartment | EC | gene rule | PMID
dTDPglucose 4,6-hydro-lyase | H2O + dTDP-4-dehydro-6-deoxy-alpha-D-glucose ⇌ dTDP-alpha-D-glucose | intracellular | 4.2.1.46 | Bcen_0389 or Bcen_1374 or Bcen_6417 or MetaCyc_GHKX_6515_MONOMER or MetaCyc_GHKX_396_MONOMER | -